SRR9222356.asm1 (Gibbons-Lab/2021_microbiome_course_data): Redox Metabolism
Organism: an organism or community that the file does not name
4 reactions and 4 genes.
The model file names no subsystems; reactions are grouped by the subsystem or pathway that their identifiers have in BiGG, VMH, KEGG or MetaCyc, so a group may be only a fragment of its pathway.

1. Aldehyde dehydrogenase  formaldehyde  NAD, EC 1.2.1.46
   Formaldehyde + H2O + NAD+ → Formate + 2 H+ + NADH  (cytosol)
   Genes: k79_32_63
   Rhea 16425, 16426; KEGG R00604; MetaNetX MNXR95732

2. Nitronate Monooxygenase
   Ethanolamine + Reduced FMN + O2 → Acetaldehyde + FMN C17H19N4O9P + Nitrite + 6 H+  (cytosol)
   Genes: k79_119_224

3. CMCBTFL
   Carboxymycobactin T (R=8 carbon, final carbon is carboxyl group) [cytosol] + Iron (Fe3+) [extracellular space] → Iron(III) chelated carboxymycobactin T (R=8 carbon, final carbon is carboxyl group) [cytosol]
   Genes: k79_51_4 and k79_76_56
   MetaNetX MNXR96798

4. CMCBTFU
   Iron(III) chelated carboxymycobactin T (R=8 carbon, final carbon is carboxyl group) → Carboxymycobactin T (R=8 carbon, final carbon is carboxyl group) + Iron (Fe3+) + H+  (cytosol)
   Genes: k79_51_4 and k79_76_56
   MetaNetX MNXR96799